Glyoxylate and dicarboxylate metabolism in Ferrimonas balearica (strain DSM 9799 / CCM 4581 / PAT)
Subsystem of Path2Models BMID000000140271, a genome-scale metabolic model of Ferrimonas balearica (strain DSM 9799 / CCM 4581 / PAT). It holds 33 reactions and 63 genes.
The model assigns no subsystems; reactions are grouped by the KEGG pathway of their KEGG reaction, so a group may be only a fragment of its pathway. Arrows are two-way because the pipeline did not curate directions.

1. isocitrate hydro-lyase (cis-aconitate-forming), EC 4.2.1.3
   H2O + cis-aconitate(3-) <-> isocitrate(3-)  (intracellular)
   Genes: acnB or acnD

2. isocitrate glyoxylate-lyase (succinate-forming), EC 4.1.3.1
   isocitrate(3-) <-> succinate(2-) + glyoxylate  (intracellular)
   Genes: FBAL_RS14270

3. L-Serine:glyoxylate aminotransferase, EC 2.6.1.45
   L-serine + glyoxylate <-> glycine + 3-hydroxypyruvate  (intracellular)
   Genes: FBAL_RS18605 or glyA

4. 5,10-Methylenetetrahydrofolate:glycine hydroxymethyltransferase, EC 2.1.2.1
   (6R)-5,10-methylenetetrahydrofolate + H2O + glycine <-> L-serine + (6S)-5,6,7,8-tetrahydrofolate  (intracellular)
   Genes: glyA or gcvT or MetaCyc_GHY2_867_MONOMER

5. glycine synthase, EC 1.4.4.2, 1.8.1.4, 2.1.2.10
   glycine + (6S)-5,6,7,8-tetrahydrofolate + NAD(+) <-> NADH(2-) + CO(2) + NH4(+) + (6R)-5,10-methylenetetrahydrofolate  (intracellular)
   Genes: gcvH or gcvT or MetaCyc_GHY2_391_MONOMER

6. Formate:NAD+ oxidoreductase, EC 1.2.1.2
   formate + NAD(+) <-> NADH(2-) + CO(2)  (intracellular)
   Genes: FBAL_RS07625 or fdhF or FBAL_RS10445 or FBAL_RS18280 or fdh3B or FBAL_RS18290 or FBAL_RS18300 or fdh3B or FBAL_RS18310 or MetaCyc_GHY2_1845_MONOMER or MetaCyc_GHY2_3734_MONOMER or MetaCyc_GHY2_1548_MONOMER or MetaCyc_GHY2_2119_MONOMER or MetaCyc_GHY2_3718_MONOMER or MetaCyc_GHY2_3719_MONOMER or MetaCyc_GHY2_3720_MONOMER or MetaCyc_GHY2_3722_MONOMER or MetaCyc_GHY2_3723_MONOMER or MetaCyc_GHY2_3724_MONOMER or MetaCyc_GHY2_3726_MONOMER or MetaCyc_GHY2_3728_MONOMER

7. Formate:ferricytochrome-b1 oxidoreductase, EC 1.2.2.1
   H(+) + CO(2) + ferrocytochrome b1 <-> formate + ferricytochrome b1  (intracellular)
   Genes: MetaCyc_GHY2_1845_MONOMER or MetaCyc_GHY2_3734_MONOMER

8. N-Formyl-L-aspartate amidohydrolase, EC 3.5.1.15, 3.5.1.8
   H2O + N-formyl-L-aspartate(2-) <-> formate + L-aspartate(1-)  (intracellular)
   Genes: FBAL_RS12570

9. 10-Formyltetrahydrofolate amidohydrolase, EC 3.5.1.10
   H2O + 10-formyltetrahydrofolate(2-) <-> H(+) + formate + (6S)-5,6,7,8-tetrahydrofolate  (intracellular)

10. N-Formyl-L-glutamate amidohydrolase, EC 3.5.1.68
   formate + L-glutamate <-> N-formyl-L-glutamate(2-) + H2O  (intracellular)

11. (S)-malate:NAD+ oxidoreductase, EC 1.1.1.299, 1.1.1.37, 1.1.1.38
   H(+) + NADH(2-) + oxaloacetate <-> NAD(+) + (S)-malate  (intracellular)
   Genes: mdh or MetaCyc_GHY2_3512_MONOMER

12. acetyl-CoA:glyoxylate C-acetyltransferase (thioester-hydrolysing, carboxymethyl-forming), EC 2.3.3.9, 4.1.3.2
   H2O + acetyl-CoA(4-) + glyoxylate <-> H(+) + CoA + (S)-malate  (intracellular)
   Genes: aceB or MetaCyc_GHY2_2905_MONOMER

13. D-Glycerate:NAD+ 2-oxidoreductase, EC 1.1.1.26, 1.1.1.29, 1.1.1.79, 1.1.1.81
   H(+) + NADH(2-) + 3-hydroxypyruvate <-> D-glycerate + NAD(+)  (intracellular)
   Genes: FBAL_RS17160

14. ATP:(R)-glycerate 3-phosphotransferase, EC 2.7.1.31
   H(+) + 3-phospho-D-glycerate + ADP <-> D-glycerate + ATP  (intracellular)
   Genes: FBAL_RS06895 or MetaCyc_GHY2_1399_MONOMER

15. D-Glycerate:NADP+ 2-oxidoreductase, EC 1.1.1.79, 1.1.1.81, 1.1.1.92
   H(+) + 3-hydroxypyruvate + NADPH <-> D-glycerate + NADP(+)  (intracellular)
   Genes: FBAL_RS17160

16. (R)-Glycerate:NADP+ oxidoreductase, EC 1.1.1.60
   H(+) + 2-hydroxy-3-oxopropanoate + NADPH <-> D-glycerate + NADP(+)  (intracellular)
   Genes: MetaCyc_GHY2_1285_MONOMER

17. (R)-Glycerate:NAD+ oxidoreductase, EC 1.1.1.-, 1.1.1.60
   H(+) + NADH(2-) + 2-hydroxy-3-oxopropanoate <-> D-glycerate + NAD(+)  (intracellular)

18. Glycolate:NAD+ oxidoreductase, EC 1.1.1.26, 1.1.1.29, 1.1.1.79
   H(+) + NADH(2-) + glyoxylate <-> glycolate + NAD(+)  (intracellular)
   Genes: FBAL_RS17160

19. 2-Phosphoglycolate phosphohydrolase, EC 3.1.3.18
   H2O + 2-phosphonatoglycolate(3-) <-> glycolate + phosphate  (intracellular)
   Genes: FBAL_RS01745 or FBAL_RS07070 or FBAL_RS09910 or MetaCyc_GHY2_348_MONOMER

20. glycolate:NADP+ oxidoreductase, EC 1.1.1.26, 1.1.1.79
   H(+) + NADPH + glyoxylate <-> glycolate + NADP(+)  (intracellular)
   Genes: FBAL_RS17160

21. Glycolate:oxygen 2-oxidoreductase, EC 1.1.3.-, 1.1.3.15
   hydrogen peroxide + glyoxylate <-> glycolate + dioxygen  (intracellular)
   Genes: FBAL_RS17160

22. glycolate:acceptor 2-oxidoreductase, EC 1.1.99.14
   AH2 + glyoxylate <-> glycolate + an oxidized electron acceptor  (intracellular)
   Genes: FBAL_RS17160

23. hydrogen-peroxide:hydrogen-peroxide oxidoreductase, EC 1.11.1.21, 1.11.1.6
   2 H2O + dioxygen <-> 2 hydrogen peroxide  (intracellular)
   Genes: FBAL_RS03330 or MetaCyc_GHY2_676_MONOMER or MetaCyc_GHY2_1508_MONOMER or MetaCyc_GHY2_1740_MONOMER

24. (R)-3-Hydroxybutanoyl-CoA:NADP+ oxidoreductase, EC 1.1.1.36
   H(+) + acetoacetyl-CoA(4-) + NADPH <-> (R)-3-hydroxybutanoyl-CoA(4-) + NADP(+)  (intracellular)
   Genes: phbB

25. (3R)-3-Hydroxybutanoyl-CoA hydro-lyase, EC 1.1.1.36, 4.2.1.55
   H2O + crotonoyl-CoA(4-) <-> (R)-3-hydroxybutanoyl-CoA(4-)  (intracellular)
   Genes: MetaCyc_GHY2_1066_MONOMER

26. L-Glutamate:ammonia ligase (ADP-forming), EC 6.3.1.2
   H(+) + L-glutamine zwitterion + ADP + phosphate <-> NH4(+) + ATP + L-glutamate  (intracellular)
   Genes: glnA or FBAL_RS05840 or FBAL_RS05845 or glsB or MetaCyc_GHY2_96_MONOMER

27. Glycine:2-oxoglutarate aminotransferase, EC 2.6.1.4, 2.6.1.44
   2-oxoglutarate + glycine <-> glyoxylate + L-glutamate  (intracellular)
   Genes: FBAL_RS18605

28. L-glutamate:ferredoxin oxidoreductase (transaminating), EC 1.4.7.1
   2 H(+) + 2 reduced ferredoxin + 2-oxoglutarate + L-glutamine zwitterion <-> 2 oxidized ferredoxin + 2 L-glutamate  (intracellular)
   Genes: MetaCyc_GHY2_62_MONOMER or MetaCyc_GHY2_1062_MONOMER

29. 4-hydroxy-2-oxoglutarate glyoxylate-lyase (pyruvate-forming), EC 4.1.1.3, 4.1.2.14, 4.1.3.16
   pyruvate + glyoxylate <-> 4-hydroxy-2-oxoglutarate(2-)  (intracellular)
   Genes: FBAL_RS09995

30. hydroxypyruvate aldose-ketose-isomerase, EC 5.3.1.22
   3-hydroxypyruvate <-> 2-hydroxy-3-oxopropanoate  (intracellular)
   Genes: otnI or MetaCyc_GHY2_1282_MONOMER

31. citrate hydro-lyase (cis-aconitate-forming), EC 4.2.1.3, 4.2.1.4
   H2O + cis-aconitate(3-) <-> citrate  (intracellular)
   Genes: acnB or acnD or MetaCyc_GHY2_395_MONOMER or MetaCyc_GHY2_3799_MONOMER

32. acetyl-CoA:oxaloacetate C-acetyltransferase (thioester-hydrolysing), EC 2.3.3.1, 2.3.3.3, 4.1.3.7
   H2O + acetyl-CoA(4-) + oxaloacetate <-> H(+) + CoA + citrate  (intracellular)
   Genes: gltA or MetaCyc_GHY2_2586_MONOMER

33. Acetyl-CoA:acetyl-CoA C-acetyltransferase, EC 2.3.1.16, 2.3.1.9
   CoA + acetoacetyl-CoA(4-) <-> 2 acetyl-CoA(4-)  (intracellular)
   Genes: FBAL_RS05260

Genes: acnB, acnD, MetaCyc_GHY2_395_MONOMER, MetaCyc_GHY2_3799_MONOMER, gltA, MetaCyc_GHY2_2586_MONOMER, mdh, MetaCyc_GHY2_3512_MONOMER, FBAL_RS05260, glnA, FBAL_RS05840, FBAL_RS05845, glsB, MetaCyc_GHY2_96_MONOMER, FBAL_RS06895, MetaCyc_GHY2_1399_MONOMER, FBAL_RS18605, glyA, FBAL_RS17160, gcvT, MetaCyc_GHY2_867_MONOMER, FBAL_RS12570, aceB, MetaCyc_GHY2_2905_MONOMER, otnI, MetaCyc_GHY2_1282_MONOMER, FBAL_RS09995, FBAL_RS14270, FBAL_RS07625, fdhF, FBAL_RS10445, FBAL_RS18280, fdh3B, FBAL_RS18290, FBAL_RS18300, FBAL_RS18310, MetaCyc_GHY2_1845_MONOMER, MetaCyc_GHY2_3734_MONOMER, MetaCyc_GHY2_1548_MONOMER, MetaCyc_GHY2_2119_MONOMER, MetaCyc_GHY2_3718_MONOMER, MetaCyc_GHY2_3719_MONOMER, MetaCyc_GHY2_3720_MONOMER, MetaCyc_GHY2_3722_MONOMER, MetaCyc_GHY2_3723_MONOMER, MetaCyc_GHY2_3724_MONOMER, MetaCyc_GHY2_3726_MONOMER, MetaCyc_GHY2_3728_MONOMER, FBAL_RS01745, FBAL_RS07070, FBAL_RS09910, MetaCyc_GHY2_348_MONOMER, phbB, gcvH, MetaCyc_GHY2_391_MONOMER, FBAL_RS03330, MetaCyc_GHY2_676_MONOMER, MetaCyc_GHY2_1508_MONOMER, MetaCyc_GHY2_1740_MONOMER, MetaCyc_GHY2_62_MONOMER, MetaCyc_GHY2_1062_MONOMER, MetaCyc_GHY2_1285_MONOMER, MetaCyc_GHY2_1066_MONOMER